Alanine, aspartate and glutamate metabolism - Bacillus anthracis Ames
KEGG pathway ban00250
Organism: Bacillus anthracis Ames (Prokaryotes > Bacteria > Bacilli > Bacillus)
Projected from a reference pathway through KEGG orthologs, so not all of it need apply to this organism.
Class: Metabolism > Amino acid metabolism

GABA (gamma-Aminobutyrate) shunt (module M00027, partly present)
(1) L-Glutamate => 4-Aminobutanoate. Reaction R00261. No gene is listed for this step.
(2) 4-Aminobutanoate <=> Succinate semialdehyde. 4-Aminobutanoate + 2-Oxoglutarate <=> Succinate semialdehyde + L-Glutamate (R01648, EC 2.6.1.19). Catalysed by 4-aminobutyrate aminotransferase / (S)-3-amino-2-methylpropionate transaminase / 5-aminovalerate transaminase: gabT (BA_0325).
(3) Succinate semialdehyde => Succinate. Succinate semialdehyde + NAD+ + H2O <=> Succinate + NADH + H+ (R00713, EC 1.2.1.16). Catalysed by succinate-semialdehyde dehydrogenase / glutarate-semialdehyde dehydrogenase: gabD (BA_0327). Alternatively: Succinate semialdehyde + NADP+ + H2O <=> Succinate + NADPH + H+ (R00714, EC 1.2.1.16, 1.2.1.79). Catalysed by succinate-semialdehyde dehydrogenase / glutarate-semialdehyde dehydrogenase: gabD.

Further reactions
- L-Glutamate <=> Ammonia + 2-Oxoglutarate. L-Glutamate + NAD+ + H2O <=> 2-Oxoglutarate + Ammonia + NADH + H+ (R00243, EC 1.4.1.2). Catalysed by glutamate dehydrogenase: gudB (BA_1511).
- L-Glutamate <=> Ammonia + 2-Oxoglutarate. L-Glutamate + NADP+ + H2O <=> 2-Oxoglutarate + Ammonia + NADPH + H+ (R00248, EC 1.4.1.13). Catalysed by glutamate synthase (NADPH) large chain: BA_0530.
- L-Glutamine + 2-Oxoglutarate => L-Glutamate. 2 L-Glutamate + NADP+ <=> L-Glutamine + 2-Oxoglutarate + NADPH + H+ (R00114, EC 1.4.1.13). Catalysed by glutamate synthase (NADPH) large chain: BA_0530.
- L-Glutamate => L-Glutamine. ATP + L-Glutamate + Ammonia <=> ADP + Orthophosphate + L-Glutamine (R00253, EC 6.3.1.2). Catalysed by glutamine synthetase: glnA (BA_3833).
- L-Glutamine => Ammonia + L-Glutamate. L-Glutamine + H2O <=> L-Glutamate + Ammonia (R00256, EC 3.5.1.2, 6.3.5.5). Catalysed by glutaminase: glsA1 (BA_0499), glsA2 (BA_3155); carbamoyl-phosphate synthase large subunit: carB (BA_4025); carbamoyl-phosphate synthase small subunit: BA_4026; phosphoribosylformylglycinamidine synthase subunit PurQ / glutaminase: purQ (BA_0293).
- L-Glutamine => Carbamoyl phosphate. 2 ATP + L-Glutamine + HCO3- + H2O <=> 2 ADP + Orthophosphate + L-Glutamate + Carbamoyl phosphate (R00575, EC 6.3.5.5). Catalysed by carbamoyl-phosphate synthase large subunit: carB; carbamoyl-phosphate synthase small subunit: BA_4026.
- 2-Oxoglutaramate => 2-Oxoglutarate. 2-Oxoglutaramate + H2O <=> 2-Oxoglutarate + Ammonia (R00269, EC 3.5.1.3). Catalysed by omega-amidase: BA_4253.
- L-Glutamine => D-Glucosamine 6-phosphate. L-Glutamine + D-Fructose 6-phosphate <=> L-Glutamate + D-Glucosamine 6-phosphate (R00768, EC 2.6.1.16). Catalysed by glutamine---fructose-6-phosphate transaminase (isomerizing): glmS (BA_0159).
- L-Glutamine => 5-Phosphoribosylamine. 5-Phosphoribosylamine + Diphosphate + L-Glutamate <=> L-Glutamine + 5-Phospho-alpha-D-ribose 1-diphosphate + H2O (R01072, EC 2.4.2.14). Catalysed by amidophosphoribosyltransferase: purF (BA_0295).
- (S)-1-Pyrroline-5-carboxylate <=> L-Glutamate. (S)-1-Pyrroline-5-carboxylate + NAD+ + 2 H2O <=> L-Glutamate + NADH + H+ (R00707, EC 1.2.1.88). Catalysed by 1-pyrroline-5-carboxylate dehydrogenase: BA_0309.
- (S)-1-Pyrroline-5-carboxylate <=> L-Glutamate. (S)-1-Pyrroline-5-carboxylate + NADP+ + 2 H2O <=> L-Glutamate + NADPH + H+ (R00708, EC 1.2.1.88). Catalysed by 1-pyrroline-5-carboxylate dehydrogenase: BA_0309.
- Pyruvate => L-Alanine. L-Alanine + NAD+ + H2O <=> Pyruvate + Ammonia + NADH + H+ (R00396, EC 1.4.1.1). Catalysed by alanine dehydrogenase: ald1 (BA_0592), ald2 (BA_4873).
- 2-Oxosuccinamate => Oxaloacetate. 2-Oxosuccinamate + H2O <=> Oxaloacetate + Ammonia (R00348, EC 3.5.1.3). Catalysed by omega-amidase: BA_4253.
- L-Aspartate <=> Oxaloacetate. L-Aspartate + 2-Oxoglutarate <=> Oxaloacetate + L-Glutamate (R00355, EC 2.6.1.1). Catalysed by aspartate aminotransferase: aspB (BA_1568).
- L-Aspartate => Oxaloacetate. L-Aspartate + H2O + Oxygen <=> Oxaloacetate + Ammonia + Hydrogen peroxide (R00357, EC 1.4.3.16, 1.4.3.2). Catalysed by L-aspartate oxidase: nadB (BA_4662); L-amino-acid oxidase: BA_1924, BA_2018.
- L-Aspartate => L-Asparagine. ATP + L-Aspartate + Ammonia <=> AMP + Diphosphate + L-Asparagine (R00483, EC 6.3.1.1). Catalysed by aspartate--ammonia ligase: asnA (BA_1808).
- L-Asparagine => L-Aspartate. L-Asparagine + H2O <=> L-Aspartate + Ammonia (R00485, EC 3.5.1.1). Catalysed by L-asparaginase: ansA1 (BA_1516), ansA2 (BA_3137).
- L-Aspartate => Fumarate. L-Aspartate <=> Fumarate + Ammonia (R00490, EC 4.3.1.1). Catalysed by aspartate ammonia-lyase: aspA1 (BA_0609), aspA2 (BA_1800), aspA3 (BA_3136).
- L-Aspartate <=> D-Aspartate (R00491, EC 5.1.1.13). Catalysed by aspartate racemase: BA_2639.
- L-Aspartate <=> L-Asparagine. ATP + L-Aspartate + L-Glutamine + H2O <=> AMP + Diphosphate + L-Asparagine + L-Glutamate (R00578, EC 6.3.5.4). Catalysed by asparagine synthase (glutamine-hydrolysing): asnO1 (BA_1157), asnO2 (BA_1751), asnO3 (BA_2251).
- L-Aspartate => N6-(1,2-Dicarboxyethyl)-AMP. GTP + IMP + L-Aspartate <=> GDP + Orthophosphate + N6-(1,2-Dicarboxyethyl)-AMP (R01135, EC 6.3.4.4). Catalysed by adenylosuccinate synthase: purA (BA_5716).
- N6-(1,2-Dicarboxyethyl)-AMP => Fumarate. N6-(1,2-Dicarboxyethyl)-AMP <=> Fumarate + AMP (R01083, EC 4.3.2.2). Catalysed by adenylosuccinate lyase: purB (BA_0290).
- L-Aspartate => N-Carbamoyl-L-aspartate. Carbamoyl phosphate + L-Aspartate <=> Orthophosphate + N-Carbamoyl-L-aspartate (R01397, EC 2.1.3.2). Catalysed by aspartate carbamoyltransferase catalytic subunit: pyrB (BA_4028).
- L-Aspartate => N-(L-Arginino)succinate. ATP + L-Citrulline + L-Aspartate <=> AMP + Diphosphate + N-(L-Arginino)succinate (R01954, EC 6.3.4.5). Catalysed by argininosuccinate synthase: argG (BA_4880).
- N-(L-Arginino)succinate => Fumarate. N-(L-Arginino)succinate <=> Fumarate + L-Arginine (R01086, EC 4.3.2.1). Catalysed by argininosuccinate lyase: argH1 (BA_3604), argH2 (BA_4879).

Compounds on the reference map, across all species
Ammonia; Pyruvate; L-Glutamate; 2-Oxoglutarate; Oxaloacetate; L-Alanine; Succinate; L-Aspartate; L-Glutamine; Fumarate; L-Asparagine; Citrate; Carbamoyl phosphate; Succinate semialdehyde; 4-Aminobutanoate; D-Glucosamine 6-phosphate; D-Aspartate; N-Carbamoyl-L-aspartate; 2-Oxoglutaramate; N-Acetyl-L-aspartate; 2-Oxosuccinamate; 5-Phosphoribosylamine; N-(L-Arginino)succinate; N6-(1,2-Dicarboxyethyl)-AMP; (S)-1-Pyrroline-5-carboxylate; N-Acetylaspartylglutamate; beta-Citryl-L-glutamate; N-Acetylaspartylglutamylglutamate

Related pathways
- Glycolysis / Gluconeogenesis; Citrate cycle (TCA cycle); Arginine biosynthesis; Purine metabolism; Pyrimidine metabolism; Glycine, serine and threonine metabolism; Monobactam biosynthesis; Lysine biosynthesis; Arginine and proline metabolism; Histidine metabolism; beta-Alanine metabolism; Cyanoamino acid metabolism; D-Amino acid metabolism; Glutathione metabolism; Amino sugar and nucleotide sugar metabolism; Pyruvate metabolism; Glyoxylate and dicarboxylate metabolism; Butanoate metabolism; C5-Branched dibasic acid metabolism; Nicotinate and nicotinamide metabolism; Pantothenate and CoA biosynthesis; Porphyrin metabolism; Nitrogen metabolism
